AGORA2 Bifidobacterium longum subsp longum 2 2B: Fatty acid oxidation
Organism: Bifidobacterium longum subsp longum 2 2B
5 reactions and 4 genes.

1. O-Acylcarnitine acylhydrolase
   H2O + O-Acylcarnitine ⇌ R total + L-Carnitine + H+  (cytosol)
   Genes: WP_007056307.1

2. Acetyl Coenzyme A Acp Transacylase, EC 2.3.1.38
   acyl carrier protein + Acetyl-CoA ⇌ Acetyl-ACP + CoA  (cytosol)
   MetaNetX MNXR35617

3. (3S)-3-Hydroxyacyl-CoA:NAD+ oxidoreductase
   (S)-3-Hydroxyacyl-CoA + NAD+ ⇌ 3-Oxoacyl-CoA + H+ + NADH  (cytosol)
   Genes: WP_012471763.1

4. Malonyl Coenzyme A-Acp Transacylase, EC 2.3.1.85
   acyl carrier protein + Malonyl-CoA ⇌ CoA + Malonyl-[acyl-carrier protein]  (cytosol)
   MetaNetX MNXR35619

5. Palmitoyl-CoA:retinol O-acyltransferase
   O2 + Palmitoyl-CoA (n-C16:0CoA) + All-trans-Retinol → Retinyl Palmitate + CoA + H2O  (cytosol)
   Genes: WP_007052029.1 or HMPREF1315_RS09555